One subsystem of AGORA2 Lactobacillus johnsonii pf01, a genome-scale metabolic model of Lactobacillus johnsonii pf01, version 2.01: 6 reactions and 10 genes.
Reactions are grouped by the subsystem they have in other AGORA2 strains.

1. Acetylornithine deacetylase, reversible, EC 3.5.1.14, 3.5.1.16
   N(2)-acetyl-L-ornithine + Water <-> Acetate + Ornithine  (cytoplasm)
   Genes: PF01_RS01065

2. L Citrulline N5 carbamoyldihydrolase
   L-citrulline + Water + 2 proton <-> Carbon dioxide + Ammonium + Ornithine  (cytoplasm)
   Genes: PF01_RS03325 or PF01_RS02515 or bsh or PF01_RS07700 or WP_004897162.1

3. Ornithine Decarboxylase, EC 4.1.1.17
   proton + Ornithine -> Carbon dioxide + Putrescine  (cytoplasm)
   Genes: WP_004898244.1 or PF01_RS07260 or WP_004897375.1 or PF01_RS03410

4. Spermidine Synthase, EC 2.5.1.16
   S-Adenosylmethioninamine + Putrescine -> 5-Methylthioadenosine + proton + Spermidine  (cytoplasm)

5. Arginase, EC 3.5.3.1
   L-arginine + Water -> Ornithine + Urea  (cytoplasm)

6. L-Glutamate 5-Semialdehyde Dehydratase (Spontaneous)
   L-Glutamate 5-semialdehyde -> 1-Pyrroline-5-carboxylate + Water + proton  (cytoplasm)

Genes: PF01_RS01065, PF01_RS03325, PF01_RS02515, bsh, PF01_RS07700, WP_004897162.1, WP_004898244.1, PF01_RS07260, WP_004897375.1, PF01_RS03410

Subsystem: Urea cycle